GEM_ADVE_OB3b_pMMO_UT (junwony/OB3b_GEM): Glycerolipid metabolism
Organism: an organism or community that the file does not name
3 reactions and 6 genes.
The model file names no subsystems; reactions are grouped by the subsystem or pathway that their identifiers have in BiGG, VMH, KEGG or MetaCyc, so a group may be only a fragment of its pathway.

reaction | equation | compartment | EC | gene rule | PMID
ATP:glycerol 3-phosphotransferase | ATP + Glycerol ⇌ ADP + H+ + Glycerol-3-phosphate | cytosol | 2.7.1.30 | ADVE02_v2_12542 | -
Glycerol:NAD+ oxidoreductase | NAD + Glycerol ⇌ NADH + H+ + D-Glyceraldehyde | cytosol | 1.1.1.-, 1.1.1.21, 1.1.1.1, 1.1.1.72 | ADVE02_v2_20075 and ADVE02_v2_20074 and ADVE02_v2_10696 | -
D-Glyceraldehyde:NAD+ oxidoreductase | H2O + NAD + D-Glyceraldehyde → NADH + 2 H+ + Glycerate | cytosol | 1.2.1.3 | ADVE02_v2_12734 and ADVE02_v2_12055 | -